Fatty acid biosynthesis in Acinetobacter baumannii strain 1096995.4
Subsystem of iCN718 strain model 1096995.4, a genome-scale metabolic model of Acinetobacter baumannii strain 1096995.4. It holds 4 reactions and 16 genes.

- Acetyl-CoA + ATP C10H12N5O13P3 + Bicarbonate → ADP C10H12N5O10P2 + H+ + Malonyl CoA C24H33N7O19P3S + Phosphate in the cytosol. Acetyl-CoA carboxylase (EC 6.4.1.2), encoded by (ABAYE0614 or ABAYE1537 or ABAYE1538 or ABAYE3153) and (ABAYE1537 or ABAYE2291 or ABAYE2438).
- Acyl carrier protein + Malonyl CoA C24H33N7O19P3S → CoA + Malonyl-[acyl-carrier protein] in the cytosol. Malonyl-CoA-ACP transacylase (EC 2.3.1.-, 2.3.1.0, 2.3.1.39), encoded by ABAYE2227 or ABAYE2993.
- Acyl carrier protein + Acetyl-CoA → Acetyl-ACP + CoA in the cytosol. Acetyl-CoA ACP transacylase (EC 2.3.1.-, 2.3.1.179, 2.3.1.180), encoded by ABAYE2562.
- Acyl carrier protein + Propanoyl-CoA → CoA + Propanoyl-ACP in the cytosol. PPACO, encoded by ABAYE1514 or ABAYE1706 or ABAYE2246 or (ABAYE2992 and ABAYE3250 and ABAYE2951 and ABAYE2562 and ABAYE1586).

Genes: ABAYE0614, ABAYE1537, ABAYE1538, ABAYE3153, ABAYE2291, ABAYE2438, ABAYE2227, ABAYE2993, ABAYE2562, ABAYE1514, ABAYE1706, ABAYE2246, ABAYE2992, ABAYE3250, ABAYE2951, ABAYE1586